One subsystem of Hyphomicrobium-nitrativorans (paromita98/RECONSTRUCTION-OF-GENOME-SCALE-METABOLIC-MODEL), a genome-scale metabolic model of Hyphomicrobium nitrativorans: 13 reactions and 5 genes.

1. CTP: 2-C-Methyl-D-erythritol 4-phosphate cytidylyltransferase, EC 2.7.7.60
   CTP + 2-C-methyl-D-erythritol4-phosphate ⇌ PPi + 4--cytidine5-diphospho-2-C-methyl-D-erythritol  (cytosol)
   Genes: NC_022997_1_2283230_2282121

2. ATP:4-(Cytidine 5'-diphospho)-2-C-methyl-D-erythritol 2-phosphotransferase, EC 2.7.1.148
   ATP + 4--cytidine5-diphospho-2-C-methyl-D-erythritol → H+ + ADP + 2-phospho-4--cytidine5-diphospho-2-C-methyl-D-erythritol  (cytosol)

3. 2-Phospho-4-(cytidine 5'-diphospho)-2-C-methyl-D-erythritol CMP-lyase (cyclizing), EC 4.6.1.12
   2-phospho-4--cytidine5-diphospho-2-C-methyl-D-erythritol → CMP + 2-C-methyl-D-erythritol2-4-cyclodiphosphate  (cytosol)
   Genes: NC_022997_1_2283230_2282121

4. (E)-4-hydroxy-3-methylbut-2-en-1-yl-diphosphate:protein-disulfide, EC 1.17.7.1, 1.17.4.3
   2-C-methyl-D-erythritol2-4-cyclodiphosphate + Protein dithiol → H2O + 1-Hydroxy-2-methyl-2-butenyl 4-diphosphate + Protein disulfide  (cytosol)

5. isopentenyl-diphosphate:NAD(P)+ oxidoreductase, EC 1.17.7.4, 1.17.1.2
   H+ + NADPH + 1-Hydroxy-2-methyl-2-butenyl 4-diphosphate → H2O + NADP + Isopentenyldiphosphate  (cytosol)
   Genes: NC_022997_1_1170795_1169848

6. Isopentenyl-diphosphate delta3-delta2-isomerase, EC 5.3.3.2
   Isopentenyldiphosphate ⇌ DMAPP  (cytosol)

7. 1-hydroxy-2-methyl-2-(E)-butenyl 4-diphosphate reductase (dmpp), EC 1.17.7.4, 1.17.1.2
   H2O + NAD + DMAPP → H+ + NADH + 1-Hydroxy-2-methyl-2-butenyl 4-diphosphate  (cytosol)
   Genes: NC_022997_1_1170795_1169848

8. dimethyallyl diphosphate:NADP+ oxidoreductase, EC 1.17.7.4, 1.17.1.2
   H+ + NADPH + 1-Hydroxy-2-methyl-2-butenyl 4-diphosphate → H2O + NADP + DMAPP  (cytosol)
   Genes: NC_022997_1_1170795_1169848

9. isopentenyl-diphosphate:NAD+ oxidoreductase, EC 1.17.7.4, 1.17.1.2
   H+ + NADH + 1-Hydroxy-2-methyl-2-butenyl 4-diphosphate → H2O + NAD + Isopentenyldiphosphate  (cytosol)
   Genes: NC_022997_1_1170795_1169848

10. (E)-4-hydroxy-3-methylbut-2-enyl-diphosphate synthase, EC 1.17.7.3
   2 H+ + 2-C-methyl-D-erythritol2-4-cyclodiphosphate + 2 Reducedferredoxin → H2O + 1-Hydroxy-2-methyl-2-butenyl 4-diphosphate + 2 Oxidizedferredoxin  (cytosol)
   Genes: NC_022997_1_635215_634052

11. 1-Deoxy-D-xylulose-5-phosphate pyruvate-lyase (carboxylating), EC 2.2.1.7, 4.1.3.37
   Pyruvate + H+ + Glyceraldehyde3-phosphate → CO2 + 1-deoxy-D-xylulose5-phosphate  (cytosol)
   Genes: NC_022997_1_3469897_3468014

12. 1-Deoxy-D-xylulose-5-phosphate isomeroreductase, EC 1.1.1.267
   NADP + 2-C-methyl-D-erythritol4-phosphate ⇌ H+ + NADPH + 1-deoxy-D-xylulose5-phosphate  (cytosol)
   Genes: NC_022997_1_2849674_2850834

13. Isopentenyl phosphate isomerase, EC 5.3.3.2
   Isopentenyl phosphate ⇌ DMAP  (cytosol)

Subsystem: methylerythritol phosphate pathway II